Path2Models BMID000000141302: Glycolysis / Gluconeogenesis
Organism: Corynebacterium variabile (strain DSM 44702 / JCM 12073 / NCIMB 30131)
39 reactions and 59 genes.
The model assigns no subsystems; reactions are grouped by the KEGG pathway of their KEGG reaction, so a group may be only a fragment of its pathway. Arrows are two-way because the pipeline did not curate directions.

1. D-fructose-1,6-bisphosphate D-glyceraldehyde-3-phosphate-lyase (glycerone-phosphate-forming), EC 4.1.2.13
   D-fructofuranose 1,6-bisphosphate(4-) <=> D-glyceraldehyde 3-phosphate + glycerone phosphate  (intracellular)
   Genes: CVAR_0399 or MetaCyc_GHOU_413_MONOMER
   KEGG R01068, R01070

2. D-glyceraldehyde-3-phosphate:NAD+ oxidoreductase (phosphorylating), EC 1.2.1.12, 1.2.1.13, 1.2.1.59
   H(+) + NADH(2-) + 3-phosphonato-D-glyceroyl phosphate(4-) <=> D-glyceraldehyde 3-phosphate + NAD(+) + phosphate  (intracellular)
   Genes: CVAR_1483 or CVAR_1851 or MetaCyc_GHOU_1539_MONOMER or MetaCyc_GHOU_1921_MONOMER
   KEGG R01061

3. D-glyceraldehyde-3-phosphate aldose-ketose-isomerase, EC 5.3.1.1
   glycerone phosphate <=> D-glyceraldehyde 3-phosphate  (intracellular)
   Genes: CVAR_1481 or MetaCyc_GHOU_1537_MONOMER
   KEGG R01015

4. D-glyceraldehyde-3-phosphate:NADP+ oxidoreductase (phosphorylating), EC 1.2.1.13, 1.2.1.59
   H(+) + 3-phosphonato-D-glyceroyl phosphate(4-) + NADPH <=> NADP(+) + D-glyceraldehyde 3-phosphate + phosphate  (intracellular)
   Genes: CVAR_1483 or CVAR_1851
   KEGG R01063

5. Ethanol:NADP+ oxidoreductase, EC 1.1.1.1, 1.1.1.184, 1.1.1.191, 1.1.1.2, 1.1.1.21, 1.1.1.215, 1.1.1.263, 1.1.1.265, 1.1.1.283, 1.1.1.71, 1.1.1.72, 1.1.1.79, 1.1.1.91
   H(+) + NADPH + acetaldehyde <=> ethanol + NADP(+)  (intracellular)
   Genes: CVAR_0155 or CVAR_0791
   KEGG R00746

6. ethanol:NAD+ oxidoreductase, EC 1.1.1.1, 1.1.1.6, 1.1.1.71, 1.1.1.78
   H(+) + NADH(2-) + acetaldehyde <=> ethanol + NAD(+)  (intracellular)
   Genes: CVAR_0155 or CVAR_0791 or MetaCyc_GHOU_165_MONOMER or MetaCyc_GHOU_827_MONOMER or MetaCyc_GHOU_1032_MONOMER or MetaCyc_GHOU_1170_MONOMER
   KEGG R00754

7. ethanol:cytochrome c oxidoreductase, EC 1.1.2.8
   2 H(+) + 2 ferrocytochrome c + acetaldehyde <=> 2 ferricytochrome c + ethanol  (intracellular)
   Genes: CVAR_0155 or CVAR_0791
   KEGG R05198

8. ethanol:cytochrome c oxidoreductase, EC 1.1.2.7
   2 H(+) + 2 a reduced cytochrome cL + acetaldehyde <=> ethanol + 2 Cytochrome cL  (intracellular)
   Genes: CVAR_0155 or CVAR_0791
   KEGG R09127

9. (S)-Lactate:NAD+ oxidoreductase, EC 1.1.1.27
   H(+) + NADH(2-) + pyruvate <=> (S)-lactate + NAD(+)  (intracellular)
   Genes: CVAR_2864 or CVAR_0548 or CVAR_1081 or MetaCyc_GHOU_2947_MONOMER
   KEGG R00703

10. enzyme N6-(dihydrolipoyl)lysine:NAD+ oxidoreductase, EC 1.8.1.4
   H(+) + NADH(2-) + Enzyme N6-(lipoyl)lysine <=> dihydrolipoylprotein + NAD(+)  (intracellular)
   Genes: CVAR_0939 or CVAR_2769 or CVAR_1123 or CVAR_0936 or CVAR_0937 or CVAR_0938 or CVAR_1084
   KEGG R07618

11. acetyl-CoA:enzyme N6-(dihydrolipoyl)lysine S-acetyltransferase, EC 2.3.1.12
   dihydrolipoylprotein + acetyl-CoA(4-) <=> CoA + [Dihydrolipoyllysine-residue acetyltransferase] S-acetyldihydrolipoyllysine  (intracellular)
   Genes: CVAR_0938 or CVAR_0936 or CVAR_0937 or CVAR_0939 or CVAR_1084 or CVAR_2769
   KEGG R02569

12. R03270, EC 1.2.4.1
   H(+) + [Dihydrolipoyllysine-residue acetyltransferase] S-acetyldihydrolipoyllysine + Thiamine diphosphate <=> 2-Hydroxyethyl-ThPP + Enzyme N6-(lipoyl)lysine  (intracellular)
   Genes: CVAR_0936 or CVAR_0937 or CVAR_1084 or CVAR_0938 or CVAR_0939 or CVAR_2769
   KEGG R03270

13. pyruvate:thiamin diphosphate acetaldehydetransferase (decarboxylating), EC 1.2.4.1, 2.2.1.6, 4.1.1.1
   H(+) + H(+) + pyruvate + Thiamine diphosphate <=> CO(2) + 2-Hydroxyethyl-ThPP  (intracellular)
   Genes: CVAR_0936 or CVAR_0937 or CVAR_1084 or CVAR_1780 or CVAR_1781 or CVAR_0938 or CVAR_0939 or CVAR_2769 or MetaCyc_GHOU_863_MONOMER or MetaCyc_GHOU_977_MONOMER or MetaCyc_GHOU_978_MONOMER or MetaCyc_GHOU_1134_MONOMER
   KEGG R00014

14. GTP:oxaloacetate carboxy-lyase (adding GTP;phosphoenolpyruvate-forming), EC 4.1.1.32
   H(+) + oxaloacetate + GTP <=> CO(2) + GDP(2-) + phosphoenolpyruvate  (intracellular)
   Genes: CVAR_0267 or CVAR_1480 or MetaCyc_GHOU_279_MONOMER
   KEGG R00431

15. ITP:oxaloacetate carboxy-lyase (adding ITP; phosphoenolpyruvate-forming), EC 4.1.1.32, 4.1.1.49
   H(+) + CO(2) + phosphoenolpyruvate + IDP <=> ITP(3-) + oxaloacetate  (intracellular)
   Genes: CVAR_0267 or CVAR_1480
   KEGG R00726

16. ATP:oxaloacetate carboxy-lyase (transphosphorylating;phosphoenolpyruvate-forming), EC 4.1.1.49
   CO(2) + ADP + phosphoenolpyruvate <=> ATP + oxaloacetate  (intracellular)
   Genes: CVAR_0267 or CVAR_1480
   KEGG R00341

17. pyruvate:ferredoxin 2-oxidoreductase (CoA-acetylating), EC 1.2.7.-, 1.2.7.1
   H(+) + CO(2) + reduced ferredoxin + acetyl-CoA(4-) <=> CoA + oxidized ferredoxin + pyruvate  (intracellular)
   Genes: CVAR_0936 or CVAR_0937 or CVAR_0938 or CVAR_0939 or CVAR_1084 or CVAR_2769
   KEGG R01196

18. ATP:pyruvate 2-O-phosphotransferase, EC 2.7.1.40
   pyruvate + ATP <=> H(+) + ADP + phosphoenolpyruvate  (intracellular)
   Genes: CVAR_1215 or CVAR_0918 or CVAR_0589 or MetaCyc_GHOU_1268_MONOMER
   KEGG R00200

19. 2-phospho-D-glycerate hydro-lyase (phosphoenolpyruvate-forming), EC 4.2.1.11
   H2O + phosphoenolpyruvate <=> 2-phospho-D-glycerate  (intracellular)
   Genes: CVAR_2008 or MetaCyc_GHOU_2080_MONOMER
   KEGG R00658

20. 2-Phospho-D-glycerate 2,3-phosphomutase, EC 5.4.2.1, 5.4.2.4
   3-phospho-D-glycerate <=> 2-phospho-D-glycerate  (intracellular)
   Genes: CVAR_0206 or CVAR_0931 or CVAR_1092 or CVAR_2749 or MetaCyc_GHOU_1819_MONOMER or MetaCyc_GHOU_972_MONOMER or MetaCyc_GHOU_2830_MONOMER
   KEGG R01518

21. Acetaldehyde:NAD+ oxidoreductase, EC 1.17.1.4, 1.2.1.18, 1.2.1.19, 1.2.1.21, 1.2.1.22, 1.2.1.24, 1.2.1.28, 1.2.1.3, 1.2.1.31, 1.2.1.32, 1.2.1.36, 1.2.1.39, 1.2.1.41, 1.2.1.46, 1.2.1.47, 1.2.1.48, 1.2.1.5, 1.2.1.69, 1.2.1.8, 1.5.1.12
   H2O + acetaldehyde + NAD(+) <=> 2 H(+) + NADH(2-) + acetate  (intracellular)
   KEGG R00710

22. ATP:D-fructose-6-phosphate 1-phosphotransferase, EC 2.7.1.11
   H(+) + D-fructofuranose 1,6-bisphosphate(4-) + ADP <=> ATP + beta-D-fructofuranose 6-phosphate(2-)  (intracellular)
   Genes: CVAR_1795 or CVAR_1921 or MetaCyc_GHOU_1865_MONOMER
   KEGG R00756, R04779

23. D-Fructose-1,6-bisphosphate 1-phosphohydrolase, EC 3.1.3.11
   H2O + D-fructofuranose 1,6-bisphosphate(4-) <=> beta-D-fructofuranose 6-phosphate(2-) + phosphate  (intracellular)
   Genes: CVAR_1921 or CVAR_1795 or MetaCyc_GHOU_1993_MONOMER
   KEGG R00762, R04780

24. alpha-D-Glucose 6-phosphate ketol-isomerase, EC 5.3.1.9
   beta-D-fructofuranose 6-phosphate(2-) <=> alpha-D-glucose 6-phosphate(2-)  (intracellular)
   Genes: CVAR_0678 or MetaCyc_GHOU_708_MONOMER
   KEGG R02740

25. Protein-N(pai)-phosphohistidine:sugar N(pai)-phosphotransferase, EC 2.7.1.69
   2 H(+) + alpha-D-glucose 6-phosphate(2-) + Protein histidine <=> D-glucopyranose + Protein N(pi)-phospho-L-histidine  (intracellular)
   Genes: CVAR_0388
   KEGG R02738

26. Protein-N(pai)-phosphohistidine:sugar N(pai)-phosphotransferase, EC 2.7.1.69
   2 H(+) + arbutin 6-phosphate + Protein histidine <=> hydroquinone O-beta-D-glucopyranoside + Protein N(pi)-phospho-L-histidine  (intracellular)
   Genes: CVAR_0388
   KEGG R05132

27. Protein-N(pai)-phosphohistidine:sugar N(pai)-phosphotransferase, EC 2.7.1.69
   2 H(+) + salicin-6-phosphate + Protein histidine <=> salicin + Protein N(pi)-phospho-L-histidine  (intracellular)
   Genes: CVAR_0388
   KEGG R04394

28. alpha-D-Glucose 6-phosphate ketol-isomerase, EC 5.1.3.15, 5.3.1.9
   alpha-D-glucose 6-phosphate(2-) <=> beta-D-glucose 6-phosphate(2-)  (intracellular)
   Genes: CVAR_0678
   KEGG R02739

29. D-glucose-6-phosphate aldose-ketose-isomerase, EC 5.3.1.9
   beta-D-fructofuranose 6-phosphate(2-) <=> beta-D-glucose 6-phosphate(2-)  (intracellular)
   Genes: CVAR_0678 or MetaCyc_GHOU_708_MONOMER
   KEGG R00771, R03321

30. ATP:beta-D-glucose 6-phosphotransferase, EC 2.7.1.1, 2.7.1.2
   H(+) + beta-D-glucose 6-phosphate(2-) + ADP <=> beta-D-glucose + ATP  (intracellular)
   Genes: CVAR_1140 or CVAR_1579 or MetaCyc_GHOU_1193_MONOMER
   KEGG R01600

31. Polyphosphate:D-glucose 6-phosphotransferase, EC 2.7.1.63
   beta-D-glucose + an oligophosphate <=> an oligophosphate + beta-D-glucose 6-phosphate(2-)  (intracellular)
   Genes: CVAR_1579 or CVAR_1140
   KEGG R02187

32. Polyphosphate:D-glucose 6-phosphotransferase, EC 2.7.1.63
   an oligophosphate + alpha-D-glucose <=> an oligophosphate + alpha-D-glucose 6-phosphate(2-)  (intracellular)
   Genes: CVAR_1579 or CVAR_1140
   KEGG R02189

33. ATP:alpha-D-glucose 6-phosphotransferase, EC 2.7.1.1, 2.7.1.2
   H(+) + alpha-D-glucose 6-phosphate(2-) + ADP <=> ATP + alpha-D-glucose  (intracellular)
   Genes: CVAR_1140 or CVAR_1579
   KEGG R01786

34. alpha-D-Glucose 6-phosphate phosphohydrolase, EC 3.1.3.9
   H2O + alpha-D-glucose 6-phosphate(2-) <=> phosphate + alpha-D-glucose  (intracellular)
   Genes: CVAR_1140 or CVAR_1579
   KEGG R01788

35. ADP:D-glucose 6-phosphotransferase, EC 2.7.1.147
   H(+) + AMP + alpha-D-glucose 6-phosphate(2-) <=> ADP + alpha-D-glucose  (intracellular)
   Genes: CVAR_1140 or CVAR_1579
   KEGG R09085

36. D-glucose 1-epimerase, EC 5.1.3.3
   beta-D-glucose <=> alpha-D-glucose  (intracellular)
   KEGG R01602

37. ADP:D-glucose 6-phosphotransferase, EC 2.7.1.147
   H(+) + AMP + beta-D-glucose 6-phosphate(2-) <=> beta-D-glucose + ADP  (intracellular)
   Genes: CVAR_1140 or CVAR_1579
   KEGG R09086

38. ADP:D-fructose-6-phosphate 1-phosphotransferase, EC 2.7.1.146
   H(+) + AMP + D-fructofuranose 1,6-bisphosphate(4-) <=> ADP + beta-D-fructofuranose 6-phosphate(2-)  (intracellular)
   Genes: CVAR_1795 or CVAR_1921
   KEGG R05805, R09084

39. ATP:3-phospho-D-glycerate 1-phosphotransferase, EC 2.7.2.3
   3-phosphonato-D-glyceroyl phosphate(4-) + ADP <=> 3-phospho-D-glycerate + ATP  (intracellular)
   Genes: CVAR_1482 or MetaCyc_GHOU_1538_MONOMER
   KEGG R01512

Genes: CVAR_0399, MetaCyc_GHOU_413_MONOMER, CVAR_0155, CVAR_0791, MetaCyc_GHOU_165_MONOMER, MetaCyc_GHOU_827_MONOMER, MetaCyc_GHOU_1032_MONOMER, MetaCyc_GHOU_1170_MONOMER, CVAR_0936, CVAR_0937, CVAR_1084, CVAR_1780, CVAR_1781, CVAR_0938, CVAR_0939, CVAR_2769, MetaCyc_GHOU_863_MONOMER, MetaCyc_GHOU_977_MONOMER, MetaCyc_GHOU_978_MONOMER, MetaCyc_GHOU_1134_MONOMER, CVAR_2864, CVAR_0548, CVAR_1081, MetaCyc_GHOU_2947_MONOMER, CVAR_1215, CVAR_0918, CVAR_0589, MetaCyc_GHOU_1268_MONOMER, CVAR_2008, MetaCyc_GHOU_2080_MONOMER, CVAR_0206, CVAR_0931, CVAR_1092, CVAR_2749, MetaCyc_GHOU_1819_MONOMER, MetaCyc_GHOU_972_MONOMER, MetaCyc_GHOU_2830_MONOMER, CVAR_1483, CVAR_1851, MetaCyc_GHOU_1539_MONOMER, MetaCyc_GHOU_1921_MONOMER, CVAR_1481, MetaCyc_GHOU_1537_MONOMER, CVAR_1795, CVAR_1921, MetaCyc_GHOU_1865_MONOMER, MetaCyc_GHOU_1993_MONOMER, CVAR_0388, CVAR_0678, MetaCyc_GHOU_708_MONOMER, CVAR_1140, CVAR_1579, MetaCyc_GHOU_1193_MONOMER, CVAR_1123, CVAR_1482, MetaCyc_GHOU_1538_MONOMER, CVAR_0267, CVAR_1480, MetaCyc_GHOU_279_MONOMER